A KEGG organism pathway
Organism: Rhodobacter xanthinilyticus (Prokaryotes > Bacteria > Alphaproteobacteria > Rhodobacter)
Projected from a reference pathway through KEGG orthologs, so not all of it need apply to this organism.

Reaction sequence 1:
Step 1: Pyruvate => (S)-2-Acetolactate. (S)-2-Acetolactate + CO2 <=> 2 Pyruvate (R00226, EC 2.2.1.6). Catalysed by acetolactate synthase I/II/III large subunit: LPB142_06360; acetolactate synthase I/III small subunit: LPB142_06355.
Step 2: (S)-2-Acetolactate <=> 3-Hydroxy-3-methyl-2-oxobutanoic acid (R05071, EC 1.1.1.86). Catalysed by ketol-acid reductoisomerase: LPB142_12945.
Step 3: 3-Hydroxy-3-methyl-2-oxobutanoic acid => (R)-2,3-Dihydroxy-3-methylbutanoate. (R)-2,3-Dihydroxy-3-methylbutanoate + NADP+ <=> 3-Hydroxy-3-methyl-2-oxobutanoic acid + NADPH + H+ (R04440, EC 1.1.1.86). Catalysed by ketol-acid reductoisomerase: LPB142_12945.
Alternative to steps 2-3: (S)-2-Acetolactate => (R)-2,3-Dihydroxy-3-methylbutanoate. (R)-2,3-Dihydroxy-3-methylbutanoate + NADP+ <=> (S)-2-Acetolactate + NADPH + H+ (R04439, EC 1.1.1.86). Catalysed by ketol-acid reductoisomerase: LPB142_12945.
Step 4: (R)-2,3-Dihydroxy-3-methylbutanoate => 3-Methyl-2-oxobutanoic acid. (R)-2,3-Dihydroxy-3-methylbutanoate <=> 3-Methyl-2-oxobutanoic acid + H2O (R04441, EC 4.2.1.9). Catalysed by dihydroxy-acid dehydratase: LPB142_13365.
Step 5: 3-Methyl-2-oxobutanoic acid <=> L-Valine. L-Valine + 2-Oxoglutarate <=> 3-Methyl-2-oxobutanoic acid + L-Glutamate (R01214, EC 2.6.1.42). Catalysed by branched-chain amino acid aminotransferase: LPB142_14535, LPB142_14845.
Step 6: New starting compound: 2-Oxobutanoate => (S)-2-Aceto-2-hydroxybutanoate. Pyruvate + 2-Oxobutanoate <=> (S)-2-Aceto-2-hydroxybutanoate + CO2 (R08648, EC 2.2.1.6). Catalysed by acetolactate synthase I/II/III large subunit: LPB142_06360; acetolactate synthase I/III small subunit: LPB142_06355.
Step 7: (S)-2-Aceto-2-hydroxybutanoate <=> (R)-3-Hydroxy-3-methyl-2-oxopentanoate (R05069, EC 1.1.1.86). Catalysed by ketol-acid reductoisomerase: LPB142_12945.
Step 8: (R)-3-Hydroxy-3-methyl-2-oxopentanoate => (R)-2,3-Dihydroxy-3-methylpentanoate. (R)-2,3-Dihydroxy-3-methylpentanoate + NADP+ <=> (R)-3-Hydroxy-3-methyl-2-oxopentanoate + NADPH + H+ (R05068, EC 1.1.1.86). Catalysed by ketol-acid reductoisomerase: LPB142_12945.
Step 9: (R)-2,3-Dihydroxy-3-methylpentanoate => (S)-3-Methyl-2-oxopentanoic acid. (R)-2,3-Dihydroxy-3-methylpentanoate <=> (S)-3-Methyl-2-oxopentanoic acid + H2O (R05070, EC 4.2.1.9). Catalysed by dihydroxy-acid dehydratase: LPB142_13365.
Step 10: (S)-3-Methyl-2-oxopentanoic acid <=> L-Isoleucine. L-Isoleucine + 2-Oxoglutarate <=> (S)-3-Methyl-2-oxopentanoic acid + L-Glutamate (R02199, EC 2.6.1.42). Catalysed by branched-chain amino acid aminotransferase: LPB142_14535, LPB142_14845.

Reaction sequence 2:
Step 1: L-Aspartate => 4-Phospho-L-aspartate. ATP + L-Aspartate <=> ADP + 4-Phospho-L-aspartate (R00480, EC 2.7.2.4). Catalysed by aspartate kinase: LPB142_04390.
Step 2: 4-Phospho-L-aspartate => L-Aspartate 4-semialdehyde. L-Aspartate 4-semialdehyde + Orthophosphate + NADP+ <=> 4-Phospho-L-aspartate + NADPH + H+ (R02291, EC 1.2.1.11). Catalysed by aspartate-semialdehyde dehydrogenase: LPB142_14950.
Step 3: L-Aspartate 4-semialdehyde => (2S,4S)-4-Hydroxy-2,3,4,5-tetrahydrodipicolinate. L-Aspartate 4-semialdehyde + Pyruvate <=> (2S,4S)-4-Hydroxy-2,3,4,5-tetrahydrodipicolinate + H2O (R10147, EC 4.3.3.7). Catalysed by 4-hydroxy-tetrahydrodipicolinate synthase: LPB142_02625, LPB142_04915.
Step 4: (2S,4S)-4-Hydroxy-2,3,4,5-tetrahydrodipicolinate => 2,3,4,5-Tetrahydrodipicolinate. 2,3,4,5-Tetrahydrodipicolinate + NAD+ + H2O <=> (2S,4S)-4-Hydroxy-2,3,4,5-tetrahydrodipicolinate + NADH + H+ (R04198, EC 1.17.1.8). Catalysed by 4-hydroxy-tetrahydrodipicolinate reductase: LPB142_02020. Alternatively: 2,3,4,5-Tetrahydrodipicolinate + NADP+ + H2O <=> (2S,4S)-4-Hydroxy-2,3,4,5-tetrahydrodipicolinate + NADPH + H+ (R04199, EC 1.17.1.8). Catalysed by 4-hydroxy-tetrahydrodipicolinate reductase: LPB142_02020.
Step 5: 2,3,4,5-Tetrahydrodipicolinate => N-Succinyl-2-L-amino-6-oxoheptanedioate. Succinyl-CoA + 2,3,4,5-Tetrahydrodipicolinate + H2O <=> CoA + N-Succinyl-2-L-amino-6-oxoheptanedioate (R04365, EC 2.3.1.117). Catalysed by 2,3,4,5-tetrahydropyridine-2,6-dicarboxylate N-succinyltransferase: LPB142_01835.
Step 6: N-Succinyl-2-L-amino-6-oxoheptanedioate => N-Succinyl-LL-2,6-diaminoheptanedioate. N-Succinyl-LL-2,6-diaminoheptanedioate + 2-Oxoglutarate <=> N-Succinyl-2-L-amino-6-oxoheptanedioate + L-Glutamate (R04475, EC 2.6.1.17). Catalysed by acetylornithine/N-succinyldiaminopimelate aminotransferase: LPB142_03130.
Step 7: N-Succinyl-LL-2,6-diaminoheptanedioate => LL-2,6-Diaminoheptanedioate. N-Succinyl-LL-2,6-diaminoheptanedioate + H2O <=> Succinate + LL-2,6-Diaminoheptanedioate (R02734, EC 3.5.1.18). Catalysed by succinyl-diaminopimelate desuccinylase: LPB142_14075.
Step 8: LL-2,6-Diaminoheptanedioate <=> meso-2,6-Diaminoheptanedioate (R02735, EC 5.1.1.7). Catalysed by diaminopimelate epimerase: LPB142_14475.
Step 9: meso-2,6-Diaminoheptanedioate => L-Lysine. meso-2,6-Diaminoheptanedioate <=> L-Lysine + CO2 (R00451, EC 4.1.1.20). Catalysed by diaminopimelate decarboxylase: LPB142_02940.

Reaction sequence 3:
Step 1: Phosphoenolpyruvate + D-Erythrose 4-phosphate => 2-Dehydro-3-deoxy-D-arabino-heptonate 7-phosphate. Phosphoenolpyruvate + D-Erythrose 4-phosphate + H2O <=> 2-Dehydro-3-deoxy-D-arabino-heptonate 7-phosphate + Orthophosphate (R01826, EC 2.5.1.54). Catalysed by 3-deoxy-7-phosphoheptulonate synthase: LPB142_09380.
Step 2: 2-Dehydro-3-deoxy-D-arabino-heptonate 7-phosphate => 3-Dehydroquinate. 2-Dehydro-3-deoxy-D-arabino-heptonate 7-phosphate <=> 3-Dehydroquinate + Orthophosphate (R03083, EC 4.2.3.4). Catalysed by 3-dehydroquinate synthase: LPB142_09430.
Step 3: 3-Dehydroquinate => 3-Dehydroshikimate. 3-Dehydroquinate <=> 3-Dehydroshikimate + H2O (R03084, EC 4.2.1.10). Catalysed by 3-dehydroquinate dehydratase II: LPB142_05205.
Step 4: 3-Dehydroshikimate => Shikimate. Shikimate + NADP+ <=> 3-Dehydroshikimate + NADPH + H+ (R02413, EC 1.1.1.25). Catalysed by shikimate dehydrogenase: LPB142_01125.
Step 5: Shikimate => Shikimate 3-phosphate. ATP + Shikimate <=> ADP + Shikimate 3-phosphate (R02412, EC 2.7.1.71). Catalysed by shikimate kinase: LPB142_09435.
Step 6: Shikimate 3-phosphate => 5-O-(1-Carboxyvinyl)-3-phosphoshikimate. Phosphoenolpyruvate + Shikimate 3-phosphate <=> Orthophosphate + 5-O-(1-Carboxyvinyl)-3-phosphoshikimate (R03460, EC 2.5.1.19). Catalysed by 3-phosphoshikimate 1-carboxyvinyltransferase: LPB142_12385.
Step 7: 5-O-(1-Carboxyvinyl)-3-phosphoshikimate => Chorismate. 5-O-(1-Carboxyvinyl)-3-phosphoshikimate <=> Chorismate + Orthophosphate (R01714, EC 4.2.3.5). Catalysed by chorismate synthase: LPB142_14885.

Reaction sequence 4:
Step 1: Chorismate => Anthranilate. Chorismate + Ammonia <=> Anthranilate + Pyruvate + H2O (R00985, EC 4.1.3.27). Catalysed by anthranilate synthase component I: LPB142_06630; anthranilate synthase component II: LPB142_06620. Alternatively: Chorismate + L-Glutamine <=> Anthranilate + Pyruvate + L-Glutamate (R00986, EC 4.1.3.27). Catalysed by anthranilate synthase component I: LPB142_06630; anthranilate synthase component II: LPB142_06620.
Step 2: Anthranilate => N-(5-Phospho-D-ribosyl)anthranilate. N-(5-Phospho-D-ribosyl)anthranilate + Diphosphate <=> Anthranilate + 5-Phospho-alpha-D-ribose 1-diphosphate (R01073, EC 2.4.2.18). Catalysed by anthranilate phosphoribosyltransferase: LPB142_06615.
Step 3: N-(5-Phospho-D-ribosyl)anthranilate <=> 1-(2-Carboxyphenylamino)-1-deoxy-D-ribulose 5-phosphate (R03509, EC 5.3.1.24). Catalysed by phosphoribosylanthranilate isomerase: LPB142_12350.
Step 4: 1-(2-Carboxyphenylamino)-1-deoxy-D-ribulose 5-phosphate => Indoleglycerol phosphate. 1-(2-Carboxyphenylamino)-1-deoxy-D-ribulose 5-phosphate <=> Indoleglycerol phosphate + CO2 + H2O (R03508, EC 4.1.1.48). Catalysed by indole-3-glycerol phosphate synthase: LPB142_06610.
Step 5: Indoleglycerol phosphate => L-Tryptophan. L-Serine + Indoleglycerol phosphate <=> L-Tryptophan + D-Glyceraldehyde 3-phosphate + H2O (R02722, EC 4.2.1.20). Catalysed by tryptophan synthase alpha chain: LPB142_05405; tryptophan synthase beta chain: LPB142_12345.

Reaction sequence 5:
Step 1: L-Glutamate => N-Acetyl-L-glutamate. Acetyl-CoA + L-Glutamate <=> CoA + N-Acetyl-L-glutamate (R00259, EC 2.3.1.1). Catalysed by glutamate N-acetyltransferase / amino-acid N-acetyltransferase: LPB142_01700.
Step 2: N-Acetyl-L-glutamate => N-Acetyl-L-glutamate 5-phosphate. ATP + N-Acetyl-L-glutamate <=> ADP + N-Acetyl-L-glutamate 5-phosphate (R02649, EC 2.7.2.8). Catalysed by acetylglutamate kinase: LPB142_13665.
Step 3: N-Acetyl-L-glutamate 5-phosphate => N-Acetyl-L-glutamate 5-semialdehyde. N-Acetyl-L-glutamate 5-semialdehyde + Orthophosphate + NADP+ <=> N-Acetyl-L-glutamate 5-phosphate + NADPH + H+ (R03443, EC 1.2.1.38). Catalysed by N-acetyl-gamma-glutamyl-phosphate reductase: LPB142_03585.
Step 4: N-Acetyl-L-glutamate 5-semialdehyde => N-Acetylornithine. N-Acetylornithine + 2-Oxoglutarate <=> N-Acetyl-L-glutamate 5-semialdehyde + L-Glutamate (R02283, EC 2.6.1.11). Catalysed by acetylornithine/N-succinyldiaminopimelate aminotransferase: LPB142_03130.
Step 5: N-Acetylornithine => L-Ornithine. N-Acetylornithine + H2O <=> Acetate + L-Ornithine (R00669, EC 3.5.1.16). Catalysed by acetylornithine deacetylase: LPB142_07365. Alternatively: N-Acetylornithine + L-Glutamate <=> L-Ornithine + N-Acetyl-L-glutamate (R02282, EC 2.3.1.35). Catalysed by glutamate N-acetyltransferase / amino-acid N-acetyltransferase: LPB142_01700.

Reaction sequence 6:
Step 1: D-Fructose 6-phosphate + D-Glyceraldehyde 3-phosphate <=> D-Erythrose 4-phosphate + D-Xylulose 5-phosphate (R01067, EC 2.2.1.1). Catalysed by transketolase: LPB142_10445.
Step 2: D-Erythrose 4-phosphate + D-Fructose 6-phosphate <=> Sedoheptulose 7-phosphate + D-Glyceraldehyde 3-phosphate. Sedoheptulose 7-phosphate + D-Glyceraldehyde 3-phosphate <=> D-Erythrose 4-phosphate + D-Fructose 6-phosphate (R08575, EC 2.2.1.2). Catalysed by transaldolase: LPB142_13520.
Step 3: Sedoheptulose 7-phosphate + D-Glyceraldehyde 3-phosphate <=> D-Ribose 5-phosphate + D-Xylulose 5-phosphate (R01641, EC 2.2.1.1). Catalysed by transketolase: LPB142_10445.
Step 4: D-Xylulose 5-phosphate <=> D-Ribulose 5-phosphate. D-Ribulose 5-phosphate <=> D-Xylulose 5-phosphate (R01529, EC 5.1.3.1). Catalysed by ribulose-phosphate 3-epimerase: LPB142_09300.
Step 5: D-Ribulose 5-phosphate <=> D-Ribose 5-phosphate. D-Ribose 5-phosphate <=> D-Ribulose 5-phosphate (R01056, EC 5.3.1.6). Catalysed by ribose 5-phosphate isomerase A: LPB142_11265.

Reaction sequence 7:
Step 1: 3-Phospho-D-glycerate <=> 3-Phosphonooxypyruvate. 3-Phospho-D-glycerate + NAD+ <=> 3-Phosphonooxypyruvate + NADH + H+ (R01513, EC 1.1.1.95). Catalysed by D-3-phosphoglycerate dehydrogenase / 2-oxoglutarate reductase: LPB142_14320.
Step 2: 3-Phosphonooxypyruvate <=> O-Phospho-L-serine. O-Phospho-L-serine + 2-Oxoglutarate <=> 3-Phosphonooxypyruvate + L-Glutamate (R04173, EC 2.6.1.52). Catalysed by phosphoserine aminotransferase: LPB142_14315.
Step 3: O-Phospho-L-serine => L-Serine. O-Phospho-L-serine + H2O <=> L-Serine + Orthophosphate (R00582, EC 3.1.3.3). Catalysed by phosphoserine phosphatase: LPB142_14310.

Reaction sequence 8:
Step 1: Oxaloacetate + Acetyl-CoA => Citrate. Citrate + CoA <=> Acetyl-CoA + H2O + Oxaloacetate (R00351, EC 2.3.3.1). Catalysed by citrate synthase: LPB142_06580.
Step 2: Citrate => Isocitrate. Citrate <=> cis-Aconitate + H2O (R01325, EC 4.2.1.3). Catalysed by aconitate hydratase A / 2-methylisocitrate dehydratase: LPB142_10465. Then: Isocitrate <=> cis-Aconitate + H2O (R01900, EC 4.2.1.3). Catalysed by aconitate hydratase A / 2-methylisocitrate dehydratase: LPB142_10465. Alternatively: Citrate <=> Isocitrate (R01324, EC 4.2.1.3). Catalysed by aconitate hydratase A / 2-methylisocitrate dehydratase: LPB142_10465.
Step 3: Isocitrate => 2-Oxoglutarate. Isocitrate + NADP+ <=> Oxalosuccinate + NADPH + H+ (R01899, EC 1.1.1.42). Catalysed by isocitrate dehydrogenase: LPB142_04660, LPB142_09940. Then: Oxalosuccinate <=> 2-Oxoglutarate + CO2 (R00268, EC 1.1.1.42). Catalysed by isocitrate dehydrogenase: LPB142_04660, LPB142_09940. Alternatively: Isocitrate + NADP+ <=> 2-Oxoglutarate + CO2 + NADPH + H+ (R00267, EC 1.1.1.42). Catalysed by isocitrate dehydrogenase: LPB142_04660, LPB142_09940.

Reaction sequence 9:
Step 1: L-Glutamate => L-Glutamyl 5-phosphate. ATP + L-Glutamate <=> ADP + L-Glutamyl 5-phosphate (R00239, EC 2.7.2.11). Catalysed by glutamate 5-kinase: LPB142_10695.
Step 2: L-Glutamyl 5-phosphate => L-Glutamate 5-semialdehyde. L-Glutamate 5-semialdehyde + Orthophosphate + NADP+ <=> L-Glutamyl 5-phosphate + NADPH + H+ (R03313, EC 1.2.1.41). Catalysed by glutamate-5-semialdehyde dehydrogenase: LPB142_08420.
Step 3: L-Glutamate 5-semialdehyde => (S)-1-Pyrroline-5-carboxylate. L-Glutamate 5-semialdehyde <=> (S)-1-Pyrroline-5-carboxylate + H2O (R03314). Non-enzymatic.
Step 4: (S)-1-Pyrroline-5-carboxylate => L-Proline. L-Proline + NADP+ <=> (S)-1-Pyrroline-5-carboxylate + NADPH + H+ (R01251, EC 1.5.1.2). Catalysed by pyrroline-5-carboxylate reductase: LPB142_04580.

Reaction sequence 10:
Step 1: Carbamoyl phosphate + L-Ornithine => L-Citrulline. Carbamoyl phosphate + L-Ornithine <=> Orthophosphate + L-Citrulline (R01398, EC 2.1.3.3). Catalysed by ornithine carbamoyltransferase: LPB142_03125.
Step 2: L-Citrulline + L-Aspartate => N-(L-Arginino)succinate. ATP + L-Citrulline + L-Aspartate <=> AMP + Diphosphate + N-(L-Arginino)succinate (R01954, EC 6.3.4.5). Catalysed by argininosuccinate synthase: LPB142_01580.
Step 3: N-(L-Arginino)succinate => L-Arginine + Fumarate. N-(L-Arginino)succinate <=> Fumarate + L-Arginine (R01086, EC 4.3.2.1). Catalysed by argininosuccinate lyase: LPB142_02930.

Reaction sequence 11:
Step 1: L-Serine => O-Acetyl-L-serine. L-Serine + Acetyl-CoA <=> O-Acetyl-L-serine + CoA (R00586, EC 2.3.1.30). Catalysed by serine O-acetyltransferase: LPB142_08030.
Step 2: O-Acetyl-L-serine + Hydrogen sulfide => L-Cysteine. O-Acetyl-L-serine + Hydrogen sulfide <=> L-Cysteine + Acetate (R00897, EC 2.5.1.47). Catalysed by cysteine synthase: LPB142_08500.

Reaction sequence 12 (genes listed for only part of it):
Step 1: 5-Phospho-alpha-D-ribose 1-diphosphate => 1-(5-Phospho-D-ribosyl)-ATP. 1-(5-Phospho-D-ribosyl)-ATP + Diphosphate <=> ATP + 5-Phospho-alpha-D-ribose 1-diphosphate (R01071, EC 2.4.2.17). Catalysed by ATP phosphoribosyltransferase: LPB142_04465; ATP phosphoribosyltransferase regulatory subunit: LPB142_04460.
Step 2: 1-(5-Phospho-D-ribosyl)-ATP => Phosphoribosyl-AMP. 1-(5-Phospho-D-ribosyl)-ATP + H2O <=> Phosphoribosyl-AMP + Diphosphate (R04035, EC 3.6.1.31). Catalysed by phosphoribosyl-ATP pyrophosphohydrolase: LPB142_13050.
Step 3: Phosphoribosyl-AMP => 5-(5-Phospho-D-ribosylaminoformimino)-1-(5-phosphoribosyl)-imidazole-4-carboxamide. Phosphoribosyl-AMP + H2O <=> 5-(5-Phospho-D-ribosylaminoformimino)-1-(5-phosphoribosyl)-imidazole-4-carboxamide (R04037, EC 3.5.4.19). Catalysed by phosphoribosyl-AMP cyclohydrolase: LPB142_10045.
Step 4: 5-(5-Phospho-D-ribosylaminoformimino)-1-(5-phosphoribosyl)-imidazole-4-carboxamide <=> N-(5'-Phospho-D-1'-ribulosylformimino)-5-amino-1-(5''-phospho-D-ribosyl)-4-imidazolecarboxamide (R04640, EC 5.3.1.16). Catalysed by phosphoribosylformimino-5-aminoimidazole carboxamide ribotide isomerase: LPB142_13040.
Step 5: N-(5'-Phospho-D-1'-ribulosylformimino)-5-amino-1-(5''-phospho-D-ribosyl)-4-imidazolecarboxamide => D-erythro-1-(Imidazol-4-yl)glycerol 3-phosphate. N-(5'-Phospho-D-1'-ribulosylformimino)-5-amino-1-(5''-phospho-D-ribosyl)-4-imidazolecarboxamide + L-Glutamine <=> D-erythro-1-(Imidazol-4-yl)glycerol 3-phosphate + 1-(5'-Phosphoribosyl)-5-amino-4-imidazolecarboxamide + L-Glutamate (R04558, EC 4.3.2.10). Catalysed by imidazole glycerol-phosphate synthase subunit HisF: LPB142_13045; imidazole glycerol-phosphate synthase subunit HisH: LPB142_13030.
Step 6: D-erythro-1-(Imidazol-4-yl)glycerol 3-phosphate => 3-(Imidazol-4-yl)-2-oxopropyl phosphate. D-erythro-1-(Imidazol-4-yl)glycerol 3-phosphate <=> 3-(Imidazol-4-yl)-2-oxopropyl phosphate + H2O (R03457, EC 4.2.1.19). Catalysed by imidazoleglycerol-phosphate dehydratase: LPB142_13025.
Step 7: 3-(Imidazol-4-yl)-2-oxopropyl phosphate => L-Histidinol phosphate. L-Histidinol phosphate + 2-Oxoglutarate <=> 3-(Imidazol-4-yl)-2-oxopropyl phosphate + L-Glutamate (R03243, EC 2.6.1.9). Catalysed by histidinol-phosphate aminotransferase: LPB142_05115, LPB142_15220.
Step 8: L-Histidinol phosphate => L-Histidinol. Reaction R03013. No gene is listed for this step.
Step 9: L-Histidinol => L-Histidinal. L-Histidinol + NAD+ <=> L-Histidinal + NADH + H+ (R03012, EC 1.1.1.23). Catalysed by histidinol dehydrogenase: LPB142_04785.
Step 10: L-Histidinal => L-Histidine. L-Histidinal + H2O + NAD+ <=> L-Histidine + NADH + H+ (R01163, EC 1.1.1.23). Catalysed by histidinol dehydrogenase: LPB142_04785.

Reaction sequence 13 (genes listed for only part of it):
Step 1: L-Aspartate => 4-Phospho-L-aspartate. Reaction R00480 (LPB142_04390), as in step 1 of reaction sequence 2.
Step 2: 4-Phospho-L-aspartate => L-Aspartate 4-semialdehyde. Reaction R02291 (LPB142_14950), as in step 2 of reaction sequence 2.
Step 3: L-Aspartate 4-semialdehyde => L-Homoserine. L-Homoserine + NAD+ <=> L-Aspartate 4-semialdehyde + NADH + H+ (R01773, EC 1.1.1.3). Catalysed by homoserine dehydrogenase: LPB142_04130. Alternatively: L-Homoserine + NADP+ <=> L-Aspartate 4-semialdehyde + NADPH + H+ (R01775, EC 1.1.1.3). Catalysed by homoserine dehydrogenase: LPB142_04130.
Step 4: L-Homoserine => O-Succinyl-L-homoserine. Succinyl-CoA + L-Homoserine <=> CoA + O-Succinyl-L-homoserine (R01777, EC 2.3.1.46). Catalysed by homoserine O-succinyltransferase/O-acetyltransferase: LPB142_09005.
Step 5: O-Succinyl-L-homoserine => L-Cystathionine. Reaction R03260. No gene is listed for this step.
Step 6: From the product of step 3: L-Homoserine => O-Phospho-L-homoserine. Reaction R01771. No gene is listed for this step.
Step 7: O-Phospho-L-homoserine => L-Cystathionine. Reaction R13363. No gene is listed for this step.
Step 8: L-Cystathionine => L-Homocysteine. L-Cystathionine + H2O <=> L-Homocysteine + Ammonia + Pyruvate (R01286, EC 4.4.1.13). Catalysed by cysteine-S-conjugate beta-lyase: LPB142_16710.
Step 9: L-Homocysteine => L-Methionine. 5-Methyltetrahydrofolate + L-Homocysteine <=> Tetrahydrofolate + L-Methionine (R00946, EC 2.1.1.13). Catalysed by 5-methyltetrahydrofolate--homocysteine methyltransferase: LPB142_06820, LPB142_10105.

Reaction sequence 14 (genes listed for only part of it):
Step 1: Glycerone phosphate <=> D-Glyceraldehyde 3-phosphate. D-Glyceraldehyde 3-phosphate <=> Glycerone phosphate (R01015, EC 5.3.1.1). Catalysed by triosephosphate isomerase (TIM): LPB142_10255.
Step 2: D-Glyceraldehyde 3-phosphate <=> 3-Phospho-D-glyceroyl phosphate. D-Glyceraldehyde 3-phosphate + Orthophosphate + NAD+ <=> 3-Phospho-D-glyceroyl phosphate + NADH + H+ (R01061, EC 1.2.1.12). Catalysed by glyceraldehyde 3-phosphate dehydrogenase (phosphorylating): LPB142_06080, LPB142_10500, LPB142_10505.
Step 3: 3-Phospho-D-glyceroyl phosphate <=> 3-Phospho-D-glycerate. Reaction R01512. No gene is listed for this step.
Step 4: 3-Phospho-D-glycerate <=> 2-Phospho-D-glycerate. 2-Phospho-D-glycerate <=> 3-Phospho-D-glycerate (R01518, EC 5.4.2.12). Catalysed by 2,3-bisphosphoglycerate-independent phosphoglycerate mutase: LPB142_01170.
Step 5: 2-Phospho-D-glycerate <=> Phosphoenolpyruvate. 2-Phospho-D-glycerate <=> Phosphoenolpyruvate + H2O (R00658, EC 4.2.1.11). Catalysed by enolase 1/2/3: LPB142_08105.
Step 6: Phosphoenolpyruvate => Pyruvate. ATP + Pyruvate <=> ADP + Phosphoenolpyruvate (R00200, EC 2.7.1.40). Catalysed by pyruvate kinase: LPB142_03015, LPB142_04395.

Reaction sequence 15:
Step 1: Chorismate <=> Prephenate (R01715, EC 5.4.99.5). Catalysed by chorismate mutase: LPB142_00155.
Step 2: Prephenate => Phenylpyruvate. Prephenate <=> Phenylpyruvate + H2O + CO2 (R01373, EC 4.2.1.51). Catalysed by prephenate dehydratase: LPB142_14770.
Step 3: Phenylpyruvate => L-Phenylalanine. L-Phenylalanine + 2-Oxoglutarate <=> Phenylpyruvate + L-Glutamate (R00694, EC 2.6.1.1, 2.6.1.9). Catalysed by aspartate aminotransferase: LPB142_02495, LPB142_05265; aspartate aminotransferase: LPB142_16645; histidinol-phosphate aminotransferase: LPB142_05115, LPB142_15220.

Reaction sequence 16 (genes listed for only part of it):
Step 1: Pyruvate => (R)-2-Methylmalate. Reaction R07399. No gene is listed for this step.
Step 2: (R)-2-Methylmalate => 2-Methylmaleate. (R)-2-Methylmalate <=> 2-Methylmaleate + H2O (R03896, EC 4.2.1.35). Catalysed by 3-isopropylmalate/(R)-2-methylmalate dehydratase large subunit: LPB142_01240; 3-isopropylmalate/(R)-2-methylmalate dehydratase small subunit: LPB142_01245.
Step 3: 2-Methylmaleate => D-erythro-3-Methylmalate. 2-Methylmaleate + H2O <=> D-erythro-3-Methylmalate (R03898, EC 4.2.1.35). Catalysed by 3-isopropylmalate/(R)-2-methylmalate dehydratase large subunit: LPB142_01240; 3-isopropylmalate/(R)-2-methylmalate dehydratase small subunit: LPB142_01245.
Step 4: D-erythro-3-Methylmalate => 2-Oxobutanoate. 2-Oxobutanoate + CO2 + NADH + H+ <=> D-erythro-3-Methylmalate + NAD+ (R00994, EC 1.1.1.85). Catalysed by 3-isopropylmalate dehydrogenase: LPB142_01260.

Further reactions:
N-Acetyl-L-citrulline => L-Citrulline. N-Acetyl-L-citrulline + H2O <=> Acetate + L-Citrulline (R09107, EC 3.5.1.16). Catalysed by acetylornithine deacetylase: LPB142_07365.
L-Threonine => 2-Oxobutanoate. L-Threonine <=> 2-Oxobutanoate + Ammonia (R00996, EC 4.3.1.19). Catalysed by threonine dehydratase: LPB142_01585.
L-Methionine => S-Adenosyl-L-methionine. Orthophosphate + Diphosphate + S-Adenosyl-L-methionine <=> ATP + L-Methionine + H2O (R00177, EC 2.5.1.6). Catalysed by S-adenosylmethionine synthetase: LPB142_12395.
L-Arginine => L-Ornithine + Urea. L-Arginine + H2O <=> L-Ornithine + Urea (R00551, EC 3.5.3.1). Catalysed by arginase: LPB142_07460.
O-Phospho-L-homoserine => L-Threonine. O-Phospho-L-homoserine + H2O <=> L-Threonine + Orthophosphate (R01466, EC 4.2.3.1). Catalysed by threonine synthase: LPB142_04340.
D-Fructose 6-phosphate <=> D-Fructose 1,6-bisphosphate. ATP + D-Fructose 6-phosphate <=> ADP + D-Fructose 1,6-bisphosphate (R00756, EC 2.7.1.11). Catalysed by 6-phosphofructokinase 2: LPB142_04515.
D-Fructose 1,6-bisphosphate <=> D-Glyceraldehyde 3-phosphate. D-Fructose 1,6-bisphosphate <=> Glycerone phosphate + D-Glyceraldehyde 3-phosphate (R01068, EC 4.1.2.13). Catalysed by fructose-bisphosphate aldolase, class I: LPB142_08060.
Prephenate => 3-(4-Hydroxyphenyl)pyruvate. Prephenate + NAD+ <=> 3-(4-Hydroxyphenyl)pyruvate + CO2 + NADH + H+ (R01728, EC 1.3.1.12). Catalysed by cyclohexadieny/prephenate dehydrogenase: LPB142_05120.
3-(4-Hydroxyphenyl)pyruvate => L-Tyrosine. L-Tyrosine + 2-Oxoglutarate <=> 3-(4-Hydroxyphenyl)pyruvate + L-Glutamate (R00734, EC 2.6.1.1, 2.6.1.9). Catalysed by aspartate aminotransferase: LPB142_02495, LPB142_05265; aspartate aminotransferase: LPB142_16645; histidinol-phosphate aminotransferase: LPB142_05115, LPB142_15220.
L-Arogenate => L-Tyrosine. L-Arogenate + NAD+ <=> L-Tyrosine + CO2 + NADH + H+ (R00732, EC 1.3.1.43). Catalysed by cyclohexadieny/prephenate dehydrogenase: LPB142_05120.
L-Arogenate => L-Phenylalanine. L-Arogenate <=> L-Phenylalanine + H2O + CO2 (R00691, EC 4.2.1.51). Catalysed by prephenate dehydratase: LPB142_14770.
D-Ribose 5-phosphate => 5-Phospho-alpha-D-ribose 1-diphosphate. ATP + D-Ribose 5-phosphate <=> AMP + 5-Phospho-alpha-D-ribose 1-diphosphate (R01049, EC 2.7.6.1). Catalysed by ribose-phosphate pyrophosphokinase: LPB142_13310.
Pyruvate => Oxaloacetate. ATP + Pyruvate + HCO3- <=> ADP + Orthophosphate + Oxaloacetate (R00344, EC 6.4.1.1). Catalysed by pyruvate carboxylase: LPB142_13005.
3-Methyl-2-oxobutanoic acid => alpha-Isopropylmalate. alpha-Isopropylmalate + CoA <=> Acetyl-CoA + 3-Methyl-2-oxobutanoic acid + H2O (R01213, EC 2.3.3.13). Catalysed by 2-isopropylmalate synthase: LPB142_04500, LPB142_09105.
alpha-Isopropylmalate => (2R,3S)-3-Isopropylmalate. (2R,3S)-3-Isopropylmalate <=> alpha-Isopropylmalate (R10170, EC 4.2.1.33). Catalysed by 3-isopropylmalate/(R)-2-methylmalate dehydratase large subunit: LPB142_01240; 3-isopropylmalate/(R)-2-methylmalate dehydratase small subunit: LPB142_01245.
(2R,3S)-3-Isopropylmalate => 4-Methyl-2-oxopentanoate. (2R,3S)-3-Isopropylmalate + NAD+ <=> 4-Methyl-2-oxopentanoate + CO2 + NADH + H+ (R10052, EC 1.1.1.85). Catalysed by 3-isopropylmalate dehydrogenase: LPB142_01260.
L-Aspartate <=> Oxaloacetate. L-Aspartate + 2-Oxoglutarate <=> Oxaloacetate + L-Glutamate (R00355, EC 2.6.1.1). Catalysed by aspartate aminotransferase: LPB142_02495, LPB142_05265; aspartate aminotransferase: LPB142_16645.
L-Glutamate => L-Glutamine. ATP + L-Glutamate + Ammonia <=> ADP + Orthophosphate + L-Glutamine (R00253, EC 6.3.1.2). Catalysed by glutamine synthetase: LPB142_02555, LPB142_05665, LPB142_07895, LPB142_12285, LPB142_13090, LPB142_13100.
L-Glutamine => L-Glutamate. 2 L-Glutamate + NADP+ <=> L-Glutamine + 2-Oxoglutarate + NADPH + H+ (R00114, EC 1.4.1.13). Catalysed by glutamate synthase (NADPH) large chain: LPB142_01370; glutamate synthase (NADPH) small chain: LPB142_01380.
L-Threonine <=> Glycine. L-Threonine <=> Glycine + Acetaldehyde (R00751, EC 4.1.2.48). Catalysed by threonine aldolase: LPB142_05255.
Glycine <=> L-Serine. 5,10-Methylenetetrahydrofolate + Glycine + H2O <=> Tetrahydrofolate + L-Serine (R00945, EC 2.1.2.1). Catalysed by glycine hydroxymethyltransferase: glyA (LPB142_03670).
L-Serine => Pyruvate. L-Serine <=> Pyruvate + Ammonia (R00220, EC 4.3.1.17, 4.3.1.19). Catalysed by L-serine dehydratase: LPB142_11260; threonine dehydratase: LPB142_01585.
(S)-1-Pyrroline-5-carboxylate => L-Proline. L-Proline + NAD+ <=> (S)-1-Pyrroline-5-carboxylate + NADH + H+ (R01248, EC 1.5.1.2). Catalysed by pyrroline-5-carboxylate reductase: LPB142_04580.
O-Phospho-L-serine => L-Cysteine. O-Phospho-L-serine + Hydrogen sulfide <=> L-Cysteine + Orthophosphate (R07274, EC 2.5.1.47). Catalysed by cysteine synthase: LPB142_08500.
L-Histidinol => L-Histidine. L-Histidinol + 2 NAD+ + H2O <=> L-Histidine + 2 NADH + 2 H+ (R01158, EC 1.1.1.23). Catalysed by histidinol dehydrogenase: LPB142_04785.
L-Leucine <=> 4-Methyl-2-oxopentanoate. L-Leucine + 2-Oxoglutarate <=> 4-Methyl-2-oxopentanoate + L-Glutamate (R01090, EC 2.6.1.42). Catalysed by branched-chain amino acid aminotransferase: LPB142_14535, LPB142_14845.

Name of this pathway: Biosynthesis of amino acids - Rhodobacter xanthinilyticus
KEGG pathway rhp01230
Class: Pathway map

Modules complete in this genome:
Valine/isoleucine biosynthesis, pyruvate => valine / 2-oxobutanoate => isoleucine (M00019)
Serine biosynthesis, glycerate-3P => serine (M00020)
Cysteine biosynthesis, serine => cysteine (M00021)
Shikimate pathway, phosphoenolpyruvate + erythrose-4P => chorismate (M00022)
Tryptophan biosynthesis, chorismate => tryptophan (M00023)
Ornithine biosynthesis, glutamate => ornithine (M00028)
Citrate cycle, first carbon oxidation, oxaloacetate => 2-oxoglutarate (M00010)
PRPP biosynthesis, ribose-5P => PRPP (M00005)
Pentose phosphate pathway, non-oxidative phase, fructose-6P => ribose-5P (M00007)
Proline biosynthesis, glutamate => proline (M00015)
Lysine biosynthesis, succinyl-DAP pathway, aspartate => lysine (M00016)
Isoleucine biosynthesis, threonine => 2-oxobutanoate => isoleucine (M00570)
Leucine biosynthesis, 2-oxoisovalerate => 2-oxoisocaproate (M00432)
Arginine biosynthesis, ornithine => arginine (M00844)
